# 1-Acyl-sn-glycero-3-phosphoethanolamine (N-C12:0) metabolism (SMP0697562)

Organism: Citrobacter amalonaticus
Category: Metabolite Pathway / Metabolic
Propagated by homology from SMP0652505

## Description
The metabolism of 1-Acyl-sn-glycero-3-phosphoethanolamine compounds represents a tightly coordinated sequence of biosynthetic and degradative processes that connect lipid metabolism with central carbon pathways such as glycolysis. The pathway typically begins with the formation of glycerol 3-phosphate, generated through the NADPH-dependent reduction of dihydroxyacetone phosphate (DHAP) by glycerol-3-phosphate dehydrogenase, linking the lipid pathway to glycolytic intermediates. This glycerol 3-phosphate then serves as a foundational scaffold for phospholipid biosynthesis. In the first acylation step, glycerol-3-phosphate acyltransferase transfers an acyl group from a corresponding acyl-CoA (such as lauroyl-, myristoyl-, or palmitoyl-CoA) to the sn-1 position, producing a lysophosphatidic acid (LysoPA) species. A second acyl chain, typically unsaturated, is added at the sn-2 position by 1-acylglycerol-3-phosphate O-acyltransferase, forming a fully acylated phosphatidic acid (PA). This PA is then activated by CDP-diglyceride synthetase using cytidine triphosphate (CTP) to yield CDP-diacylglycerol (CDP-DG), a key intermediate in the biosynthesis of phospholipids. Through the action of phosphatidylserine synthase, L-serine is incorporated to form phosphatidylserine (PS), which is subsequently decarboxylated by phosphatidylserine decarboxylase to produce phosphatidylethanolamine (PE). This PE can then undergo N-acylation of its ethanolamine headgroup, catalyzed by phospholipase A1, which transfers an additional acyl group (often saturated) from an acyl-CoA to form 1-Acyl-sn-glycero-3-phosphoethanolamine (N-acyl-PE). At this point, the N-acyl-PE molecule may function as a membrane-associated signaling or structural lipid. However, it can also be routed back into central metabolism. Glycerophosphoryl diester phosphodiesterase hydrolyzes the compound to yield 1-acyl-sn-glycerol 3-phosphate, ethanolamine, and a proton. The liberated ethanolamine is further catabolized by ethanolamine ammonia-lyase, which converts it into acetaldehyde and ammonia. Acetaldehyde is then oxidized by acetaldehyde dehydrogenase in the presence of NAD⁺ and Coenzyme A to form acetyl-CoA, a core metabolic intermediate that feeds directly into the TCA cycle or glycolysis via the acetyl-CoA.